AGORA2 Escherichia coli KTE27: Vitamin B12 metabolism
Organism: Escherichia coli KTE27
20 reactions and 13 genes.

- adenosyl-cobyric acid + 1-Aminopropan-2-ol + ATP → Adenosyl cobinamide + ADP + H+ + phosphate in the cytosol. adenosylcobinamide-phosphate synthase (EC 6.3.1.10), encoded by 1169346.3.1164.peg. MetaNetX MNXR81553.
- Adenosyl cobinamide + ATP → Adenosyl cobinamide phosphate + ADP + H+ in the cytosol. Adenosyl cobinamide kinase (EC 2.7.1.156), encoded by WEM_RS10735 or (WP_000951841.1 or WEM_RS23395). MetaNetX MNXR81559.
- Adenosyl cobinamide phosphate + GTP + H+ → Adenosine-GDP-cobinamide + Diphosphate in the cytosol. Adenosyl cobinamide phosphate guanyltransferase (EC 2.7.1.156), encoded by 1169346.3.2844_35.peg. MetaNetX MNXR356.
- Adenosine-GDP-cobinamide + N1-(alpha-D-ribosyl)-5,6-dimethylbenzimidazole → Adenosylcobalamin + GMP + H+ in the cytosol. Adenosylcobalamin 5-phosphate synthase (EC 3.1.3.73), encoded by 1169346.3.2843_37.peg. MetaNetX MNXR81563.
- ATP + Cob(I)alamin + H+ ⇌ Adenosylcobalamin + triphosphate(5-) in the cytosol. cob(I)alamin adenosyltransferase (EC 2.5.1.17), no gene assigned. MetaNetX MNXR81874.
- ATP + Cobinamide + H+ ⇌ Adenosyl cobinamide + triphosphate(5-) in the cytosol. Cobinamide adenyltransferase (EC 2.5.1.17), encoded by WEM_RS13745. MetaNetX MNXR81868.
- Adenosyl cobinamide + GTP → Adenosyl cobinamide phosphate + GDP + H+ in the cytosol. Adenosyl cobinamide kinase (GTP) (EC 2.7.1.156), encoded by WEM_RS10735 or (WP_000951841.1 or WEM_RS23395). MetaNetX MNXR85460.
- adenosyl-cobyric acid + D-1-Aminopropan-2-ol O-phosphate + ATP → Adenosyl cobinamide phosphate + ADP + H+ + phosphate in the cytosol. adenosylcobinamide-phosphate synthase (EC 6.3.1.10), encoded by 1169346.3.1164.peg. MetaNetX MNXR469.
- S-Adenosyl-L-methionine + cobalt-precorrin 4 → S-Adenosyl-L-homocysteine + cobalt-precorrin 5 + H+ in the cytosol. precorrin-4 C11-methyltransferase (EC 2.1.1.133), no gene assigned. MetaNetX MNXR68568.
- S-Adenosyl-L-methionine + Precorrin 1 ⇌ S-Adenosyl-L-homocysteine + dihydrosirohydrochlorin in the cytosol. S adenosyl L methionine precorrin 1 C methyltransferase, encoded by WEM_RS03155. MetaNetX MNXR6043.
- S-Adenosyl-L-methionine + Uroporphyrinogen III ⇌ S-Adenosyl-L-homocysteine + H+ + Precorrin 1 in the cytosol. S adenosyl L methionine uroporphyrinogen III C methyltransferase, encoded by WEM_RS03155. MetaNetX MNXR5475.
- dihydrosirohydrochlorin + NAD+ → H+ + NADH + sirohydrochlorin in the cytosol. sirohydrochlorin dehydrogenase (NAD) (EC 1.3.1.76, 2.1.1.107), encoded by 1169346.3.4441_1.peg or 1169346.3.4441_1.peg. MetaNetX MNXR69898.
- Fe2+ + sirohydrochlorin → 3 H+ + Siroheme in the cytosol. sirohydrochlorin ferrochelatase (EC 2.1.1.107, 1.3.1.76, 4.99.1.4), encoded by WEM_RS03155. MetaNetX MNXR69900.
- S-Adenosyl-L-methionine + cobalt-precorrin 5 + H2O → Acetaldehyde + S-Adenosyl-L-homocysteine + cobalt-precorrin 6 + H+ in the cytosol. precorrin-5 C1-methyltransferase (EC 2.1.1.-), no gene assigned. MetaNetX MNXR68569.
- 2 S-Adenosyl-L-methionine + Coproporphyrinogen III → 2 CO2 + 2 5-Deoxyadenosine + 2 L-methionine + Protoporphyrinogen IX in the cytosol. Oxygen Independent coproporphyrinogen-III oxidase (EC 1.3.99.22), encoded by WEM_RS00590. MetaNetX MNXR1273.
- 3 Fumarate + Protoporphyrinogen IX → Protoporphyrin + 3 Succinate in the cytosol. protoporphyrinogen oxidase (anaerobic) (EC 1.3.3.4), encoded by WEM_RS00680. MetaNetX MNXR69778.
- 2 Cob(II)yrinate a,c diamide + NADH → 2 Cob(I)yrinate a,c diamide + H+ + NAD+ in the cytosol. cob(II)yrinic acid a,c-diamide reductase (EC 1.16.8.1), no gene assigned. MetaNetX MNXR71302.
- ATP + Cob(I)yrinate a,c diamide + H+ → Adenosyl cobyrinate diamide + triphosphate(5-) in the cytosol. cob(I)yrinic acid a,c-diamide adenosyltransferase (EC 2.5.1.17), encoded by 1169346.3.2192_31.peg. MetaNetX MNXR82082.
- ATP + L-threonine → ADP + H+ + L-Threonine O-3-phosphate in the cytosol. L threonine kinase (EC 2.7.1.177), no gene assigned. MetaNetX MNXR27465.
- N1-(5-Phospho-alpha-D-ribosyl)-5,6-dimethylbenzimidazole + H2O → phosphate + N1-(alpha-D-ribosyl)-5,6-dimethylbenzimidazole in the cytosol. alpha-ribazole 5-phosphate phosphatase (EC 3.1.3.-), encoded by WEM_RS20490. MetaNetX MNXR4671.

Genes: 1169346.3.2844_35.peg, 1169346.3.1164.peg, WEM_RS10735, WP_000951841.1, WEM_RS23395, 1169346.3.2843_37.peg, WEM_RS13745, WEM_RS00590, 1169346.3.2192_31.peg, WEM_RS03155, WEM_RS00680, WEM_RS20490, 1169346.3.4441_1.peg